# Biosynthesis of cofactors - Pseudohalocynthiibacter aestuariivivens (part 2 of 2)
KEGG pathway paed01240
Organism: Pseudohalocynthiibacter aestuariivivens (Prokaryotes > Bacteria > Alphaproteobacteria > Pseudohalocynthiibacter)
Genes are placed on KEGG's reference pathway by orthology. The organism may not use every step.

## Riboflavin biosynthesis, plants and bacteria, GTP => riboflavin/FMN/FAD (module M00125, partly present)
1) GTP => 2,5-Diamino-6-(5-phospho-D-ribosylamino)pyrimidin-4(3H)-one. GTP + 4 H2O <=> Formate + 2,5-Diamino-6-(5-phospho-D-ribosylamino)pyrimidin-4(3H)-one + 2 Orthophosphate (R00425, EC 3.5.4.25). Catalysed by GTP cyclohydrolase II: ribA (G5B38_13005); 3,4-dihydroxy 2-butanone 4-phosphate synthase / GTP cyclohydrolase II: ribB (G5B38_06500), ribB (G5B38_17965).
2) 2,5-Diamino-6-(5-phospho-D-ribosylamino)pyrimidin-4(3H)-one => 5-Amino-6-(5'-phosphoribosylamino)uracil. 2,5-Diamino-6-(5-phospho-D-ribosylamino)pyrimidin-4(3H)-one + H2O <=> 5-Amino-6-(5'-phosphoribosylamino)uracil + Ammonia (R03459, EC 3.5.4.26). Catalysed by diaminohydroxyphosphoribosylaminopyrimidine deaminase / 5-amino-6-(5-phosphoribosylamino)uracil reductase: ribD (G5B38_06365).
3) 5-Amino-6-(5'-phosphoribosylamino)uracil => 5-Amino-6-(5'-phospho-D-ribitylamino)uracil. 5-Amino-6-(5'-phospho-D-ribitylamino)uracil + NADP+ <=> 5-Amino-6-(5'-phosphoribosylamino)uracil + NADPH + H+ (R03458, EC 1.1.1.193). Catalysed by diaminohydroxyphosphoribosylaminopyrimidine deaminase / 5-amino-6-(5-phosphoribosylamino)uracil reductase: ribD.
4) 5-Amino-6-(5'-phospho-D-ribitylamino)uracil => 5-Amino-6-(1-D-ribitylamino)uracil. Reaction R07280. No gene is listed for this step.
5) New starting compound: D-Ribulose 5-phosphate => L-3,4-Dihydroxybutan-2-one 4-phosphate. D-Ribulose 5-phosphate <=> L-3,4-Dihydroxybutan-2-one 4-phosphate + Formate (R07281, EC 4.1.99.12). Catalysed by 3,4-dihydroxy 2-butanone 4-phosphate synthase: ribB (G5B38_10945); 3,4-dihydroxy 2-butanone 4-phosphate synthase / GTP cyclohydrolase II: ribB.
6) 5-Amino-6-(1-D-ribitylamino)uracil + L-3,4-Dihydroxybutan-2-one 4-phosphate => 6,7-Dimethyl-8-(D-ribityl)lumazine. 5-Amino-6-(1-D-ribitylamino)uracil + L-3,4-Dihydroxybutan-2-one 4-phosphate <=> 6,7-Dimethyl-8-(D-ribityl)lumazine + 2 H2O + Orthophosphate (R04457, EC 2.5.1.78). Catalysed by 6,7-dimethyl-8-ribityllumazine synthase: G5B38_10145, G5B38_17970.
7) 6,7-Dimethyl-8-(D-ribityl)lumazine => Riboflavin. 2 6,7-Dimethyl-8-(D-ribityl)lumazine <=> Riboflavin + 5-Amino-6-(1-D-ribitylamino)uracil (R00066, EC 2.5.1.9). Catalysed by riboflavin synthase: G5B38_06260.
8) Riboflavin => FMN. ATP + Riboflavin <=> ADP + FMN (R00549, EC 2.7.1.26). Catalysed by riboflavin kinase / FMN adenylyltransferase: G5B38_07985.
9) FMN => FAD. ATP + FMN <=> Diphosphate + FAD (R00161, EC 2.7.7.2). Catalysed by riboflavin kinase / FMN adenylyltransferase: G5B38_07985.

## Tetrahydrofolate biosynthesis, mediated by ribA and trpF, GTP => THF (module M00840, partly present)
1) GTP => 2,5-Diamino-6-(5-phospho-D-ribosylamino)pyrimidin-4(3H)-one. Reaction R00425 (ribA, ribB), as in step 1 of module M00125.
2) 2,5-Diamino-6-(5-phospho-D-ribosylamino)pyrimidin-4(3H)-one => Dihydroneopterin phosphate. Reaction R11072. No gene is listed for this step.
3) Dihydroneopterin phosphate => 7,8-Dihydroneopterin. Reaction R04621. No gene is listed for this step.
4) 7,8-Dihydroneopterin => 6-(Hydroxymethyl)-7,8-dihydropterin. 7,8-Dihydroneopterin <=> Glycolaldehyde + 6-(Hydroxymethyl)-7,8-dihydropterin (R03504, EC 4.1.2.25). Catalysed by 7,8-dihydroneopterin aldolase/epimerase/oxygenase: G5B38_09535.
5) 6-(Hydroxymethyl)-7,8-dihydropterin => 6-Hydroxymethyl-7,8-dihydropterin diphosphate. ATP + 6-(Hydroxymethyl)-7,8-dihydropterin <=> AMP + 6-Hydroxymethyl-7,8-dihydropterin diphosphate (R03503, EC 2.7.6.3). Catalysed by 2-amino-4-hydroxy-6-hydroxymethyldihydropteridine diphosphokinase: folK (G5B38_16295).
6) From the product of step 4: 6-(Hydroxymethyl)-7,8-dihydropterin => Dihydropteroate. 6-(Hydroxymethyl)-7,8-dihydropterin + 4-Aminobenzoate <=> Dihydropteroate + H2O (R03066, EC 2.5.1.15). Catalysed by dihydropteroate synthase: folP (G5B38_09540).
7) From the product of step 5: 6-Hydroxymethyl-7,8-dihydropterin diphosphate => Dihydropteroate. 6-Hydroxymethyl-7,8-dihydropterin diphosphate + 4-Aminobenzoate <=> Diphosphate + Dihydropteroate (R03067, EC 2.5.1.15). Catalysed by dihydropteroate synthase: folP.
8) Dihydropteroate => Dihydrofolate. ATP + Dihydropteroate + L-Glutamate <=> ADP + Orthophosphate + Dihydrofolate (R02237, EC 6.3.2.12, 6.3.2.17). Catalysed by dihydrofolate synthase / folylpolyglutamate synthase: G5B38_14485.
9) Dihydrofolate <=> Tetrahydrofolate. Tetrahydrofolate + NAD+ <=> Dihydrofolate + NADH + H+ (R00936, EC 1.5.1.3). Catalysed by dihydrofolate reductase: G5B38_06170. Alternatively: Tetrahydrofolate + NADP+ <=> Dihydrofolate + NADPH + H+ (R00939, EC 1.5.1.3). Catalysed by dihydrofolate reductase: G5B38_06170.

## De novo pyrimidine biosynthesis, glutamine (+ PRPP) => UMP (module M00051, partly present)
1) L-Glutamine => Carbamoyl phosphate. 2 ATP + L-Glutamine + HCO3- + H2O <=> 2 ADP + Orthophosphate + L-Glutamate + Carbamoyl phosphate (R00575, EC 6.3.5.5). Catalysed by carbamoyl-phosphate synthase large subunit: carB (G5B38_16865); carbamoyl-phosphate synthase small subunit: carA (G5B38_14175).
2) Carbamoyl phosphate => N-Carbamoyl-L-aspartate. Carbamoyl phosphate + L-Aspartate <=> Orthophosphate + N-Carbamoyl-L-aspartate (R01397, EC 2.1.3.2). Catalysed by aspartate carbamoyltransferase catalytic subunit: G5B38_13235.
3) N-Carbamoyl-L-aspartate => (S)-Dihydroorotate. (S)-Dihydroorotate + H2O <=> N-Carbamoyl-L-aspartate (R01993, EC 3.5.2.3). Catalysed by dihydroorotase: pyrC (G5B38_02780), G5B38_13215.
4) (S)-Dihydroorotate => Orotate. (S)-Dihydroorotate + Quinone <=> Orotate + Hydroquinone (R01868, EC 1.3.5.2). Catalysed by dihydroorotate dehydrogenase: G5B38_05990.
5) Orotate + 5-Phospho-alpha-D-ribose 1-diphosphate => Orotidine 5'-phosphate. Orotidine 5'-phosphate + Diphosphate <=> Orotate + 5-Phospho-alpha-D-ribose 1-diphosphate (R01870, EC 2.4.2.10). Catalysed by orotate phosphoribosyltransferase: G5B38_02785.
6) Orotidine 5'-phosphate => UMP. Orotidine 5'-phosphate <=> UMP + CO2 (R00965, EC 4.1.1.23). Catalysed by orotidine-5'-phosphate decarboxylase: pyrF (G5B38_11045).

## Ubiquinone biosynthesis, prokaryotes, chorismate (+ polyprenyl-PP) => ubiquinol (module M00117, partly present)
1) Chorismate <=> 4-Hydroxybenzoate. Reaction R01302. No gene is listed for this step.
2) 4-Hydroxybenzoate + all-trans-Polyprenyl diphosphate => 4-Hydroxy-3-polyprenylbenzoate. all-trans-Polyprenyl diphosphate + 4-Hydroxybenzoate <=> 4-Hydroxy-3-polyprenylbenzoate + Diphosphate (R05000, EC 2.5.1.39). Catalysed by 4-hydroxybenzoate polyprenyltransferase: G5B38_09800.
3) 4-Hydroxy-3-polyprenylbenzoate => 2-Polyprenylphenol. 2-Polyprenylphenol + CO2 <=> 4-Hydroxy-3-polyprenylbenzoate (R04985, EC 4.1.1.98). Catalysed by flavin prenyltransferase: G5B38_19420, G5B38_20580, G5B38_21390.
4) 2-Polyprenylphenol => 2-Polyprenyl-6-hydroxyphenol. Reaction R08768. No gene is listed for this step.
5) 2-Polyprenyl-6-hydroxyphenol => 2-Polyprenyl-6-methoxyphenol. 2-Polyprenyl-6-hydroxyphenol + S-Adenosyl-L-methionine <=> 2-Polyprenyl-6-methoxyphenol + S-Adenosyl-L-homocysteine (R08769, EC 2.1.1.222). Catalysed by 2-polyprenyl-6-hydroxyphenyl methylase / 3-demethylubiquinone-9 3-methyltransferase: ubiG (G5B38_11635).
6) 2-Polyprenyl-6-methoxyphenol => 2-Methoxy-6-all-trans-polyprenyl-1,4-benzoquinol. 2-Polyprenyl-6-methoxyphenol + Oxygen <=> 2-Methoxy-6-all-trans-polyprenyl-1,4-benzoquinol + H2O (R12658, EC 1.14.13.-). Catalysed by 2-octaprenyl-6-methoxyphenol hydroxylase: G5B38_08920, G5B38_09570.
7) 2-Methoxy-6-all-trans-polyprenyl-1,4-benzoquinol => 5-Methoxy-2-methyl-3-(all-trans-polyprenyl)benzene-1,4-diol. S-Adenosyl-L-methionine + 2-Methoxy-6-all-trans-polyprenyl-1,4-benzoquinol <=> S-Adenosyl-L-homocysteine + 5-Methoxy-2-methyl-3-(all-trans-polyprenyl)benzene-1,4-diol (R09737, EC 2.1.1.201). Catalysed by demethylmenaquinone methyltransferase / 2-methoxy-6-polyprenyl-1,4-benzoquinol methylase: ubiE (G5B38_09675).
8) 5-Methoxy-2-methyl-3-(all-trans-polyprenyl)benzene-1,4-diol => 3-Demethylubiquinol. Reaction R12067. No gene is listed for this step.
9) 3-Demethylubiquinol => Ubiquinol. S-Adenosyl-L-methionine + 3-Demethylubiquinol <=> S-Adenosyl-L-homocysteine + Ubiquinol (R12657, EC 2.1.1.64). Catalysed by 2-polyprenyl-6-hydroxyphenyl methylase / 3-demethylubiquinone-9 3-methyltransferase: ubiG.

## Pyridoxal phosphate biosynthesis, erythrose-4P => pyridoxal-P (module M00124, partly present)
1) D-Erythrose 4-phosphate <=> 4-Phospho-D-erythronate. Reaction R01825. No gene is listed for this step.
2) 4-Phospho-D-erythronate <=> 2-Oxo-3-hydroxy-4-phosphobutanoate. Reaction R04210. No gene is listed for this step.
3) 2-Oxo-3-hydroxy-4-phosphobutanoate <=> O-Phospho-4-hydroxy-L-threonine. O-Phospho-4-hydroxy-L-threonine + 2-Oxoglutarate <=> 2-Oxo-3-hydroxy-4-phosphobutanoate + L-Glutamate (R05085, EC 2.6.1.52). Catalysed by phosphoserine aminotransferase: G5B38_10160.
4) O-Phospho-4-hydroxy-L-threonine => 2-Amino-3-oxo-4-phosphonooxybutyrate. O-Phospho-4-hydroxy-L-threonine + NAD+ <=> 2-Amino-3-oxo-4-phosphonooxybutyrate + NADH + H+ (R05681, EC 1.1.1.262). Catalysed by 4-hydroxythreonine-4-phosphate dehydrogenase: pdxA (G5B38_01590).
5) 2-Amino-3-oxo-4-phosphonooxybutyrate => 3-Amino-2-oxopropyl phosphate. 2-Amino-3-oxo-4-phosphonooxybutyrate <=> 3-Amino-2-oxopropyl phosphate + CO2 (R07406, EC 1.1.1.262). Catalysed by 4-hydroxythreonine-4-phosphate dehydrogenase: pdxA.
6) 3-Amino-2-oxopropyl phosphate => Pyridoxine phosphate. 3-Amino-2-oxopropyl phosphate + 1-Deoxy-D-xylulose 5-phosphate <=> Pyridoxine phosphate + Orthophosphate + 2 H2O (R05838, EC 2.6.99.2). Catalysed by pyridoxine 5-phosphate synthase: G5B38_16315.
7) Pyridoxine phosphate => Pyridoxal phosphate. Pyridoxine phosphate + Oxygen <=> Hydrogen peroxide + Pyridoxal phosphate (R00278, EC 1.4.3.5). Catalysed by pyridoxamine 5'-phosphate oxidase: pdxH (G5B38_00830).

## Pantothenate biosynthesis, valine/L-aspartate => pantothenate (module M00119, partly present)
1) L-Valine <=> 3-Methyl-2-oxobutanoic acid. L-Valine + 2-Oxoglutarate <=> 3-Methyl-2-oxobutanoic acid + L-Glutamate (R01214, EC 2.6.1.42). Catalysed by branched-chain amino acid aminotransferase: G5B38_12915, G5B38_14060, G5B38_17165.
2) 3-Methyl-2-oxobutanoic acid => 2-Dehydropantoate. 5,10-Methylenetetrahydrofolate + 3-Methyl-2-oxobutanoic acid + H2O <=> Tetrahydrofolate + 2-Dehydropantoate (R01226, EC 2.1.2.11). Catalysed by 3-methyl-2-oxobutanoate hydroxymethyltransferase: panB (G5B38_10180).
3) 2-Dehydropantoate => (R)-Pantoate. Reaction R02472. No gene is listed for this step.
4) New starting compound: L-Aspartate => beta-Alanine. Reaction R00489. No gene is listed for this step.
5) (R)-Pantoate + beta-Alanine => Pantothenate. ATP + (R)-Pantoate + beta-Alanine <=> AMP + Diphosphate + Pantothenate (R02473, EC 6.3.2.1). Catalysed by pantoate--beta-alanine ligase: G5B38_10175.

## Further reactions
* 1-Deoxy-D-xylulose 5-phosphate + Iminoglycine + Thiocarboxy-[sulfur-carrier protein] => 2-[(2R,5Z)-2-Carboxy-4-methylthiazol-5(2H)-ylidene]ethyl phosphate. 1-Deoxy-D-xylulose 5-phosphate + Iminoglycine + Thiocarboxy-[sulfur-carrier protein] <=> 2-[(2R,5Z)-2-Carboxy-4-methylthiazol-5(2H)-ylidene]ethyl phosphate + Sulfur-carrier protein + 2 H2O (R10247, EC 2.8.1.10). Catalysed by thiazole synthase: G5B38_04645.
* 4-Amino-2-methyl-5-(phosphooxymethyl)pyrimidine => 4-Amino-5-hydroxymethyl-2-methylpyrimidine diphosphate. ATP + 4-Amino-2-methyl-5-(phosphooxymethyl)pyrimidine <=> ADP + 4-Amino-5-hydroxymethyl-2-methylpyrimidine diphosphate (R04509, EC 2.7.4.7). Catalysed by hydroxymethylpyrimidine/phosphomethylpyrimidine kinase: thiD (G5B38_04660).
* 4-Amino-5-hydroxymethyl-2-methylpyrimidine diphosphate + 2-(2-Carboxy-4-methylthiazol-5-yl)ethyl phosphate => Thiamin monophosphate. 4-Amino-5-hydroxymethyl-2-methylpyrimidine diphosphate + 2-(2-Carboxy-4-methylthiazol-5-yl)ethyl phosphate <=> Thiamin monophosphate + Diphosphate + CO2 (R10712, EC 2.5.1.3). Catalysed by thiamine-phosphate pyrophosphorylase: G5B38_01075, G5B38_04640, thiE (G5B38_11505).
* Demethylmenaquinol => Menaquinol. Demethylmenaquinol + S-Adenosyl-L-methionine <=> Menaquinol + S-Adenosyl-L-homocysteine (R09736, EC 2.1.1.163). Catalysed by demethylmenaquinone methyltransferase / 2-methoxy-6-polyprenyl-1,4-benzoquinol methylase: ubiE.
* Coproporphyrin III => Fe-coproporphyrin III. Fe-coproporphyrin III + 2 H+ <=> Coproporphyrin III + Fe2+ (R11329, EC 4.99.1.9). Catalysed by protoporphyrin/coproporphyrin ferrochelatase: G5B38_11670.
* Nicotinate D-ribonucleotide => Deamino-NAD+. ATP + Nicotinate D-ribonucleotide <=> Diphosphate + Deamino-NAD+ (R03005, EC 2.7.7.18). Catalysed by nicotinate-nucleotide adenylyltransferase: G5B38_08510.
* Deamino-NAD+ => NAD+. ATP + Deamino-NAD+ + Ammonia <=> AMP + Diphosphate + NAD+ (R00189, EC 6.3.1.5). Catalysed by NAD+ synthase: G5B38_08610.
* Glycine => Iminoglycine. Glycine + Oxygen <=> Iminoglycine + Hydrogen peroxide (R07463, EC 1.4.3.19). Catalysed by glycine oxidase: G5B38_04655, G5B38_07735.
* Glycine => 5-Aminolevulinate. Succinyl-CoA + Glycine <=> 5-Aminolevulinate + CoA + CO2 (R00830, EC 2.3.1.37). Catalysed by 5-aminolevulinate synthase: hemA (G5B38_04110).
* Sirohydrochlorin => Siroheme. Siroheme + 2 H+ <=> Fe2+ + Sirohydrochlorin (R02864, EC 4.99.1.4). Catalysed by uroporphyrin-III C-methyltransferase / precorrin-2 dehydrogenase / sirohydrochlorin ferrochelatase: G5B38_02720.
* D-Glucose 1-phosphate => UDP-glucose. UTP + D-Glucose 1-phosphate <=> Diphosphate + UDP-glucose (R00289, EC 2.7.7.9). Catalysed by UTP--glucose-1-phosphate uridylyltransferase: galU (G5B38_11205).
* UDP-glucose => UDP-glucuronate. UDP-glucose + H2O + 2 NAD+ <=> UDP-glucuronate + 2 NADH + 2 H+ (R00286, EC 1.1.1.22). Catalysed by UDPglucose 6-dehydrogenase: G5B38_06790.
* L-Gulonate => L-Gulono-1,4-lactone. L-Gulono-1,4-lactone + H2O <=> L-Gulonate (R02933, EC 3.1.1.17). Catalysed by gluconolactonase: G5B38_19260.
* Thiamine => Thiamin diphosphate. ATP + Thiamine <=> AMP + Thiamin diphosphate (R00619, EC 2.7.6.2). Catalysed by thiamine pyrophosphokinase: G5B38_03340.
* 3-Aminopropanal => beta-Alanine. 3-Aminopropanal + NAD+ + H2O <=> beta-Alanine + NADH + H+ (R00904, EC 1.2.1.3). Catalysed by aldehyde dehydrogenase (NAD+): G5B38_07630, G5B38_11555, G5B38_17475.
* Chorismate => 4-Amino-4-deoxychorismate. Chorismate + L-Glutamine <=> 4-Amino-4-deoxychorismate + L-Glutamate (R01716, EC 2.6.1.85). Catalysed by para-aminobenzoate synthetase component I: G5B38_16870.
* 4-Amino-4-deoxychorismate => 4-Aminobenzoate. 4-Amino-4-deoxychorismate <=> 4-Aminobenzoate + Pyruvate (R05553, EC 4.1.3.38). Catalysed by 4-amino-4-deoxychorismate lyase: G5B38_16875.
* Phylloquinone => Phylloquinol. Phylloquinone + NADH + H+ <=> Phylloquinol + NAD+ (R03816, EC 1.6.5.2). Catalysed by NAD(P)H dehydrogenase (quinone): G5B38_15835; NAD(P)H dehydrogenase (quinone): G5B38_09370.
* Heme => Heme O. Heme + H2O + trans,trans-Farnesyl diphosphate <=> Heme O + Diphosphate (R07411, EC 2.5.1.141). Catalysed by heme o synthase: G5B38_08685.
* GTP => 7,8-Dihydroneopterin 3'-triphosphate. GTP + H2O <=> 7,8-Dihydroneopterin 3'-triphosphate + Formate (R00424, EC 3.5.4.16). Catalysed by GTP cyclohydrolase IB: G5B38_11990.
* 4-Methyl-5-(2-phosphooxyethyl)thiazole + 4-Amino-5-hydroxymethyl-2-methylpyrimidine diphosphate => Thiamin monophosphate. 4-Amino-5-hydroxymethyl-2-methylpyrimidine diphosphate + 4-Methyl-5-(2-phosphooxyethyl)thiazole <=> Diphosphate + Thiamin monophosphate (R03223, EC 2.5.1.3). Catalysed by thiamine-phosphate pyrophosphorylase: G5B38_01075, G5B38_04640, thiE.
* Menaquinone => Menaquinol. Menaquinone + H+ + NADH <=> Menaquinol + NAD+ (R02964, EC 1.6.5.2). Catalysed by NAD(P)H dehydrogenase (quinone): G5B38_15835; NAD(P)H dehydrogenase (quinone): G5B38_09370.
* NAD+ => NADP+. ATP + NAD+ <=> ADP + NADP+ (R00104, EC 2.7.1.23). Catalysed by NAD+ kinase: G5B38_06140.
* Dihydrofolate <=> Folate. Dihydrofolate + NAD+ <=> Folate + NADH + H+ (R02235, EC 1.5.1.3). Catalysed by dihydrofolate reductase: G5B38_06170.
* Folate => Tetrahydrofolate. Tetrahydrofolate + 2 NAD+ <=> Folate + 2 NADH + 2 H+ (R00937, EC 1.5.1.3). Catalysed by dihydrofolate reductase: G5B38_06170.
* Tetrahydrofolate <=> THF-L-glutamate. ATP + Tetrahydrofolate + L-Glutamate <=> ADP + Orthophosphate + THF-L-glutamate (R00942, EC 6.3.2.17). Catalysed by dihydrofolate synthase / folylpolyglutamate synthase: G5B38_14485.
* Folate => Tetrahydrofolate. Tetrahydrofolate + 2 NADP+ <=> Folate + 2 NADPH + 2 H+ (R00940, EC 1.5.1.3). Catalysed by dihydrofolate reductase: G5B38_06170.
* Dihydrofolate <=> Folate. Dihydrofolate + NADP+ <=> Folate + NADPH + H+ (R02236, EC 1.5.1.3). Catalysed by dihydrofolate reductase: G5B38_06170.
* UDP-glucuronate <=> UDP-D-galacturonate (R01385, EC 5.1.3.6). Catalysed by UDP-glucuronate 4-epimerase: G5B38_06775.
* Thiamine => 5-(2-Hydroxyethyl)-4-methylthiazole + 4-Amino-5-hydroxymethyl-2-methylpyrimidine. Thiamine + H2O <=> 4-Amino-5-hydroxymethyl-2-methylpyrimidine + 5-(2-Hydroxyethyl)-4-methylthiazole + H+ (R02133, EC 3.5.99.2). Catalysed by thiaminase (transcriptional activator TenA): tenA (G5B38_06880).
* 4-Amino-5-hydroxymethyl-2-methylpyrimidine => 4-Amino-2-methyl-5-(phosphooxymethyl)pyrimidine. ATP + 4-Amino-5-hydroxymethyl-2-methylpyrimidine <=> ADP + 4-Amino-2-methyl-5-(phosphooxymethyl)pyrimidine (R03471, EC 2.7.1.49). Catalysed by hydroxymethylpyrimidine/phosphomethylpyrimidine kinase: thiD.
* 5-(2-Hydroxyethyl)-4-methylthiazole => 4-Methyl-5-(2-phosphooxyethyl)thiazole. ATP + 5-(2-Hydroxyethyl)-4-methylthiazole <=> ADP + 4-Methyl-5-(2-phosphooxyethyl)thiazole (R04448, EC 2.7.1.50). Catalysed by hydroxyethylthiazole kinase: thiM (G5B38_11510).
* Enzyme N6-(dihydrolipoyl)lysine <=> Enzyme N6-(lipoyl)lysine. Enzyme N6-(dihydrolipoyl)lysine + NAD+ <=> Enzyme N6-(lipoyl)lysine + NADH + H+ (R07618, EC 1.8.1.4). Catalysed by dihydrolipoyl dehydrogenase: lpdA (G5B38_03050), lpdA (G5B38_03200), lpdA (G5B38_08170), G5B38_14880, lpdA (G5B38_15395).
* L-Methionine => S-Adenosyl-L-methionine. Orthophosphate + Diphosphate + S-Adenosyl-L-methionine <=> ATP + L-Methionine + H2O (R00177, EC 2.5.1.6). Catalysed by S-adenosylmethionine synthetase: G5B38_04455.
* Nicotinamide => Nicotinate. Nicotinamide + H2O <=> Nicotinate + Ammonia (R01268, EC 3.5.1.19). Catalysed by nicotinamidase/pyrazinamidase: pncA (G5B38_11175).
* Nicotinate => Nicotinate D-ribonucleotide. Nicotinate D-ribonucleotide + Diphosphate + ADP + Orthophosphate <=> Nicotinate + 5-Phospho-alpha-D-ribose 1-diphosphate + ATP + H2O + H+ (R01724, EC 6.3.4.21). Catalysed by nicotinate phosphoribosyltransferase: pncB (G5B38_12105).
* Cob(I)alamin => Cobamide coenzyme. ATP + Cob(I)alamin <=> Triphosphate + Cobamide coenzyme (R01492, EC 2.5.1.17). Catalysed by cob(I)alamin adenosyltransferase: G5B38_16495; cob(I)alamin adenosyltransferase: cobO.
* 3-(4-Hydroxyphenyl)pyruvate => Homogentisate. 3-(4-Hydroxyphenyl)pyruvate + Oxygen <=> Homogentisate + CO2 (R02521, EC 1.13.11.27). Catalysed by 4-hydroxyphenylpyruvate dioxygenase: hppD (G5B38_18100).
* L-Cysteine => [Enzyme]-S-sulfanylcysteine. [Enzyme]-cysteine + L-Cysteine <=> [Enzyme]-S-sulfanylcysteine + L-Alanine (R07460, EC 2.8.1.7). Catalysed by cysteine desulfurase: G5B38_01145.
* Reduced FMN => Dimethylbenzimidazole. Reduced FMN + Oxygen <=> Dimethylbenzimidazole + D-Erythrose 4-phosphate + H2O (R09083, EC 1.13.11.79). Catalysed by 5,6-dimethylbenzimidazole synthase: bluB (G5B38_14380).
* 7,8-Dihydrobiopterin => Tetrahydrobiopterin. Tetrahydrobiopterin + NADP+ <=> 7,8-Dihydrobiopterin + NADPH + H+ (R11765, EC 1.5.1.3). Catalysed by dihydrofolate reductase: G5B38_06170.
* THF-polyglutamate <=> THF-polyglutamate. ATP + THF-polyglutamate(n) + L-Glutamate <=> ADP + Orthophosphate + THF-polyglutamate(n+1) (R04241, EC 6.3.2.17). Catalysed by dihydrofolate synthase / folylpolyglutamate synthase: G5B38_14485.

## Modules complete in this genome
* Adenine ribonucleotide biosynthesis, IMP => ADP,ATP (M00049)
* Pyrimidine ribonucleotide biosynthesis, UMP => UDP/UTP,CDP/CTP (M00052)
* C1-unit interconversion, prokaryotes (M00140)
* Glutathione biosynthesis, glutamate => glutathione (M00118)
* Coenzyme A biosynthesis, pantothenate => CoA (M00120)
* Cobalamin biosynthesis, cobyrinate a,c-diamide => cobalamin (M00122)
* Lipoic acid biosynthesis, plants and bacteria, octanoyl-ACP => dihydrolipoyl-E2/H (M00881)
* Molybdenum cofactor biosynthesis, GTP => molybdenum cofactor (M00880)
